Streptomycin biosynthesis in Streptococcus pyogenes STAB1102
Subsystem of 1437008.3 (emmamglass/Bacterial_Pathogens_GENRE_Database), a genome-scale metabolic model of Streptococcus pyogenes STAB1102. It holds 7 reactions and 11 genes.
The model file names no subsystems; reactions are grouped by the subsystem or pathway that their identifiers have in BiGG, VMH, KEGG or MetaCyc, so a group may be only a fragment of its pathway.
The model names genes by KEGG entries, such as spg:SpyM3_0883. These are probably homologs, not this organism's own genes.

1. Myo-Inositol-1(Or 4)-Monophosphatase, EC 3.1.3.25
   Inositol 3-phosphate + H2O -> Phosphate + L-Inositol  (cytosol)
   Genes: spg:SpyM3_0883

2. myo-Inositol:NAD+ 2-oxidoreductase, EC 1.1.1.18
   NAD + L-Inositol <-> 2-Inosose + NADH + H+  (cytosol)
   Genes: amyy:YIM_10550

3. Dttp:Alpha-D-Glucose-1-Phosphate Thymidylyltransferase, EC 2.7.7.24
   Glucose-1-phosphate + TTP <-> dTDPglucose + PPi  (cytosol)
   Genes: stg:MGAS15252_0763

4. Dtdp-Glucose 4,6-Dehydratase, EC 4.2.1.46
   dTDPglucose -> H2O + dTDP-4-oxo-6-deoxy-D-glucose  (cytosol)
   Genes: stz:SPYALAB49_000765

5. dTDP-4-dehydro-6-deoxy-D-glucose 3,5-epimerase, EC 5.1.3.13
   dTDP-4-oxo-6-deoxy-D-glucose <-> dTDP-4-oxo-L-rhamnose  (cytosol)
   Genes: spy:SPy_0935

6. Dtdp-4-Dehydrorhamnose Reductase, EC 1.1.1.133
   NADPH + H+ + dTDP-4-oxo-L-rhamnose <-> dTDP-rhamnose + NADP  (cytosol)
   Genes: spg:SpyM3_0521

7. Hexokinase, EC 2.7.1.1, 2.7.1.2
   ATP + D-Glucose <-> ADP + H+ + D-glucose-6-phosphate  (cytosol)
   Genes: spy:SPy_1529 or myl:C3E77_01360 or pnr:AT302_01195 or ljo:LJ_0195 or fmo:C4N19_01680